Organism: Bos taurus
Category: Metabolic

Reactions:
1. NADH + Dihydroxyacetone phosphate + Hydrogen Ion => NAD + Glycerol 3-phosphate; catalysed by Glycerol-3-phosphate dehydrogenase [NAD(+)], cytoplasmic (GPD1)
2. Myristoleoyl-CoA + Glycerol 3-phosphate => Coenzyme A + LPA(14:1(9Z)/0:0); catalysed by Dihydroxyacetone phosphate acyltransferase (GNPAT)
3. Transport: LPA(14:1(9Z)/0:0) [Mitochondrial Outer Membrane] => LPA(14:1(9Z)/0:0) [Endoplasmic Reticulum Membrane]
4. Palmityl-CoA + LPA(14:1(9Z)/0:0) => Coenzyme A + PA(14:1(9Z)/16:0); catalysed by 1-acyl-sn-glycerol-3-phosphate acyltransferase alpha (AGPAT1)
5. Water + PA(14:1(9Z)/16:0) => Phosphate + DG(14:1(9Z)/16:0/0:0); catalysed by Lipin 1 (LPIN1)
6. gamma-Linolenoyl-CoA + DG(14:1(9Z)/16:0/0:0) => Coenzyme A + TG(14:1(9Z)/16:0/18:3(6Z,9Z,12Z)); catalysed by Diacylglycerol O-acyltransferase 1 (DGAT1)

Linked pathways:
Glycolysis via Dihydroxyacetone phosphate

Proteins:
Glycerol-3-phosphate dehydrogenase [NAD(+)], cytoplasmic (GPD1, Q5EA88); Dihydroxyacetone phosphate acyltransferase (GNPAT, A4IF87); Lipin 1 (LPIN1, E1BPE8); Diacylglycerol O-acyltransferase 1 (DGAT1, Q8MK44); 1-acyl-sn-glycerol-3-phosphate acyltransferase alpha (AGPAT1, Q95JH2)

Metabolites:
Coenzyme A; DG(14:1(9Z)/16:0/0:0); Dihydroxyacetone phosphate; Glycerol 3-phosphate; Hydrogen Ion; LPA(14:1(9Z)/0:0); Myristoleoyl-CoA; NAD; NADH; PA(14:1(9Z)/16:0); Palmityl-CoA; Phosphate; TG(14:1(9Z)/16:0/18:3(6Z,9Z,12Z)); Water; gamma-Linolenoyl-CoA

Summary:
A triglyceride (TG, triacylglycerol, TAG, or triacylglyceride) is an ester derived from glycerol and three fatty acids. Triglycerides are the main constituents of body fat in humans and other animals, as well as vegetable fat. They are also present in the blood to enable the bidirectional transference of adipose fat and blood glucose from the liver, and are a major component of human skin oils (Wikipedia). De novo biosynthesis of triglycerides is also known as the phosphatidic acid pathway, and it is mainly associated with the liver and adipose tissue. All membrane-localized enzymes are coloured dark green in the image. First, dihydroxyacetone phosphate (or glycerone phosphate) from glycolysis is used by the cytosolic enzyme glycerol-3-phosphate dehydrogenase [NAD(+)] to synthesize sn-glycerol 3-phosphate. Second, the mitochondrial outer membrane enzyme glycerol-3-phosphate acyltransferase esterifies an acyl-group to the sn-1 position of sn-glycerol 3-phosphate to form 1-acyl-sn-glycerol 3-phosphate (lysophosphatidic acid or LPA). The next three steps are localized to the endoplasmic reticulum membrane. The enzyme 1-acyl-sn-glycerol-3-phosphate acyltransferase converts LPA into phosphatidic acid (1,2-diacyl-sn-glycerol 3-phosphate) by esterifying an acyl-group to the sn-2 position of the glycerol backbone. Next, magnesium-dependent phosphatidate phosphatase catalyzes the conversion of phosphatidic acid into diacylglycerol. Last, the enzyme diacylglycerol O-acyltransferase synthesizes triacylglycerol from diacylglycerol and a fatty acyl-CoA.

Pathway: De Novo Triacylglycerol Biosynthesis TG(14:1(9Z)/16:0/18:3(6Z,9Z,12Z)) (SMP0073148, PW074164)